iJSPcarbinolicus (Fxe/biomodels): genome-scale metabolic model of an organism or community that the file does not name
File iJSPcarbinolicus.xml in the GitHub repository Fxe/biomodels.

The model has 777 reactions, 770 metabolites and 741 genes. Metabolites by compartment: unstated 698, extracellular space 70, ox 1, rd 1.
The model file names no subsystems; reactions are grouped by the subsystem or pathway that their identifiers have in BiGG, VMH, KEGG or MetaCyc, so a group may be only a fragment of its pathway.

Subsystems (reactions, genes):
- Reactions with no subsystem: 152, 160
- Cofactor and Prosthetic Group Biosynthesis: 65, 73
- Transport: 64, 94
- Exchange/demand reaction: 50, 0
- Nucleotide Salvage Pathway: 48, 21
- Cell Envelope Biosynthesis: 23, 30
- Arginine and proline metabolism: 21, 20
- Alternate Carbon Metabolism: 20, 28
- tRNA charging: 20, 25
- Purine and Pyrimidine Biosynthesis: 19, 17
- Exchange and demand reactions: 18, 0
- Transport, extracellular: 16, 18
- Valine, leucine, and isoleucine metabolism: 15, 11
- Glycolysis / Gluconeogenesis: 15, 26
- Tyrosine, Tryptophan, and Phenylalanine Metabolism: 15, 23
- Threonine and Lysine Metabolism: 14, 13
- Vitamins and Cofactor Biosynthesis: 12, 11
- Lipopolysaccharide Biosynthesis / Recycling: 11, 10
- Membrane Lipid Metabolism: 10, 9
- Histidine metabolism: 10, 11
- Pyruvate metabolism: 8, 18
- Folate Metabolism: 8, 7
- Fatty acid synthesis: 8, 3
- Glycerophospholipid metabolism: 7, 4
- Citric Acid Cycle: 6, 8
- Cysteine Metabolism: 6, 9
- Alanine and Aspartate Metabolism: 6, 5
- Methionine Metabolism: 5, 6
- Oxidative Phosphorylation: 5, 19
- Glutamate metabolism: 5, 5
- Pentose phosphate pathway: 5, 6
- Butanoate metabolism: 4, 8
- Amino Acid Metabolism: 4, 4
- Fructose and mannose metabolism: 4, 5
- Glycine and Serine Metabolism: 4, 6
- Nucleotide Metabolism: 3, 4
- Fatty acid oxidation: 3, 1
- Terpenoid backbone biosynthesis: 3, 1
- Central Metabolism: 3, 11
- Cell Wall/Membrane/Envelope Metabolism: 2, 3
- Methionine and cysteine metabolism: 2, 2
- Porphyrin and chlorophyll metabolism: 2, 3
- Fatty Acid Metabolism: 2, 1
- TCA cycle: 2, 4
- Galactose metabolism: 2, 1
- Polyprenyl Metabolism: 2, 2
- Nitrogen metabolism: 2, 2
- Other Amino Acid Metabolism: 2, 1
- Valine, leucine and isoleucine degradation: 2, 0
- Purine synthesis: 2, 2
- Peptidoglycan Metabolism: 2, 1
- Nucleotide interconversion: 2, 3
- Carbohydrate Metabolism: 1, 1
- Murein Biosynthesis: 1, 1
- Alternate Carbon, Butanediol Metabolism: 1, 4
- Thiamine metabolism: 1, 2
- Purine metabolism (De novo): 1, 2
- Peptidoglycan biosynthesis: 1, 2
- Biomass and maintenance functions: 1, 0
- Respiration: 1, 26
- Biotin metabolism: 1, 1
- ROS Detoxification: 1, 1
- Membrane bioenergetics: 1, 4
- N-Glycan biosynthesis: 1, 1
- Fatty Acid Degradation: 1, 2
- Methane metabolism: 1, 2
- Photosynthesis: 1, 2
- Cholesterol metabolism: 1, 1
- Carbohydrates and related molecules: 1, 1
- Glyoxylate Metabolism: 1, 1
- Glycine, serine, alanine, and threonine metabolism: 1, 1
- Riboflavin metabolism: 1, 1
- Teichoic acid biosynthesis: 1, 1
- Methylglyoxal Metabolism: 1, 3
- Pyrimidine catabolism: 1, 1
- 1 2 Propanediol Catabolism: 1, 1
- ATP-driven transport: 1, 3
- Flavonoid, isoflavonoid, and polyphenol metabolism: 1, 4
- Anaplerotic Reactions: 1, 1
- Phenylalanine, tyrosine and tryptophan biosynthesis: 1, 1
- Translation: 1, 3
- Tetrahydrobiopterin: 1, 1
- COA SYNTHESIS: 1, 1
- Nucleotides and nucleic acids: 1, 1
- Aromatic Compounds Degradation, Nicotinic acid pathway: 1, 1
- Vitamin B12 metabolism: 1, 1
- Sulfur metabolism: 1, 2
- Ubiquinone Biosynthesis: 1, 1

Biomass reaction Biomass composition model for Pcar based on Gsu model and energy data: 0.0222841 Meso-2,6-Diaminoheptanedioate + 0.0177014 3-Phospho-D-glycerate + 0.021846 2-Oxoglutarate + 0.0222841 ala-D + 0.372353 ala-L + 0.201577 arg-L + 0.164274 asn-L + 0.164274 asp-L + 97.511 ATP C10H12N5O13P3 + 0.000940527 Calcium + 0.0401292 CTP C9H12N3O14P3 + 0.0624098 cys-L + 0.020714 DATP C10H12N5O12P3 + 0.0207147 DCTP C9H12N3O13P3 + 0.0207147 DGTP C10H12N5O13P3 + 0.0207147 DTTP C10H13N2O14P3 + 0.00130724 Fatty acid (Iso-C14:0) + 0.0623911 Fatty acid (Iso-C15:0) + 0.00273332 Fatty acid (Anteiso-C15:0) + 0.011171 Fatty acid (Iso-C17:1) + 0.191964 Glyceraldehyde 3-phosphate + 0.0265521 D-Glucose 6-phosphate + 0.179339 gln-L + 0.0222841 glu-D + 0.179339 glu-L + 0.4175 Glycine + 0.925926 Glycogen C6H10O5 + 0.0646526 GTP C10H12N5O14P3 + 63.866 H2O + 0.225998 Hexadecanoate (n-C16:0) + 0.276897 Hexadecenoate (n-C16:1) + 0.0645619 his-L + 0.19799 ile-L + 0.221964 Potassium + 0.307028 leu-L + 0.233858 lys-L + 0.104734 met-L + 0.0319779 Magnesium + 0.0177014 Nicotinamide adenine dinucleotide + 0.0566873 Nicotinamide adenine dinucleotide phosphate - reduced + 0.0613934 Ammonium + 0.0038623 Octadecanoate (n-C18:0) + 0.0231144 Octadecenoate (n-C18:1) + 0.0177014 Phosphoenolpyruvate + 0.126254 phe-L + 0.283818 Diphosphate + 0.150644 pro-L + 0.0177014 Alpha-D-Ribose 5-phosphate + 0.471859 ser-L + 0.172882 thr-L + 0.0387371 trp-L + 0.0213912 Tetradecanoate (n-C14:0) + 0.0939734 tyr-L + 0.0340851 UDP-N-acetyl-D-glucosamine + 0.0222841 UDP-N-acetylmuramate + 0.0118009 UDPglucose + 0.043314 UTP C9H11N2O15P3 + 0.288377 val-L => 97.458 ADP C10H12N5O10P2 + 97.497 H+ + 0.0177014 Nicotinamide adenine dinucleotide - reduced + 0.056687 Nicotinamide adenine dinucleotide phosphate + 97.506 Phosphate